Pathway: Nitrogen cycle - Porphyromonas cangingivalis
KEGG pathway pcag01310
Organism: Porphyromonas cangingivalis (Prokaryotes > Bacteria > Bacteroidota > Porphyromonas)
Genes are placed on KEGG's reference pathway by orthology. The organism may not use every step.
Class: Pathway map

This map is essentially the same as map00910 Nitrogen metabolism, but an emphasis here is how chemical compounds are transformed as a biogeochemical cycle and how different microorganisms are involved in specific transformation processes represented by KEGG module M numbers. They include: nitrogen fixation of converting atmospheric nitrogen to ammonia by diazotrophs, such as Rhizobium and Klebsiella, nitrification or oxidation of ammonia to nitrite and nitrate by denitrifying bacteria, such as Nitrosospira, denitrification or reduction of nitrate ultimately to molecular nitrogen by denitrifying bacteria, such as Pseudomonas, dissimilatory nitrate reduction from nitrate to ammonia by many bacteria including Enterobacteria, and annamox or anaerobic ammonium oxidation for conversion of nitrite and ammonium ion directly to molecular nitrogen by certain Planctomycetota. In the nitrogen cycle, eukaryotes are involved only in the energy-consuming assimilatory nitrate reduction. More details of organism groups responsible for each transformation step can be viewed from Taxonomy mapping.

## Reactions
  Nitrite => Ammonia. Ammonia + 2 H2O + 6 Ferricytochrome c <=> Nitrite + 6 Ferrocytochrome c + 6 H+ (R05712, EC 1.7.2.2). Catalysed by nitrite reductase (cytochrome c-552): nrfA (NCTC12856_01291); cytochrome c nitrite reductase small subunit: nrfH (NCTC12856_01292).
